One subsystem of Path2Models BMID000000140542, a genome-scale metabolic model of Bacillus atrophaeus (strain 1942): 26 reactions and 41 genes.
The model assigns no subsystems; reactions are grouped by the KEGG pathway of their KEGG reaction, so a group may be only a fragment of its pathway. Arrows are two-way because the pipeline did not curate directions.

1. oxalosuccinate carboxy-lyase (2-oxoglutarate-forming), EC 1.1.1.41, 1.1.1.42, 4.1.1.-
   H(+) + oxalatosuccinate(3-) ⇌ CO(2) + 2-oxoglutarate  (intracellular)
   Genes: BATR1942_12350 or MetaCyc_GHTA_2473_MONOMER
   KEGG R00268

2. R00621, EC 1.2.4.2
   2 H(+) + 2-oxoglutarate + Thiamine diphosphate ⇌ CO(2) + 3-Carboxy-1-hydroxypropyl-ThPP  (intracellular)
   Genes: BATR1942_08355 or BATR1942_01655 or BATR1942_05075 or BATR1942_08350 or BATR1942_10335
   KEGG R00621

3. R03316, EC 1.2.4.2
   [Dihydrolipoyllysine-residue succinyltransferase] S-succinyldihydrolipoyllysine + Thiamine diphosphate ⇌ 3-Carboxy-1-hydroxypropyl-ThPP + Enzyme N6-(lipoyl)lysine  (intracellular)
   Genes: BATR1942_08355 or BATR1942_01655 or BATR1942_05075 or BATR1942_08350 or BATR1942_10335
   KEGG R03316

4. R03270, EC 1.2.4.1
   H(+) + [Dihydrolipoyllysine-residue acetyltransferase] S-acetyldihydrolipoyllysine + Thiamine diphosphate ⇌ 2-Hydroxyethyl-ThPP + Enzyme N6-(lipoyl)lysine  (intracellular)
   Genes: BATR1942_01640 or BATR1942_01645 or BATR1942_05060 or BATR1942_05065 or BATR1942_01650 or BATR1942_01655 or BATR1942_05070 or BATR1942_05075 or BATR1942_10335
   KEGG R03270

5. pyruvate:thiamin diphosphate acetaldehydetransferase (decarboxylating), EC 1.2.4.1, 2.2.1.6, 4.1.1.1
   H(+) + H(+) + pyruvate + Thiamine diphosphate ⇌ CO(2) + 2-Hydroxyethyl-ThPP  (intracellular)
   Genes: BATR1942_01640 or BATR1942_01645 or BATR1942_05060 or BATR1942_05065 or BATR1942_11920 or BATR1942_11925 or BATR1942_15910 or BATR1942_01650 or BATR1942_01655 or BATR1942_05070 or BATR1942_05075 or BATR1942_10335 or MetaCyc_GHTA_1034_MONOMER
   KEGG R00014

6. ATP:oxaloacetate carboxy-lyase (transphosphorylating;phosphoenolpyruvate-forming), EC 4.1.1.49
   CO(2) + ADP + phosphoenolpyruvate ⇌ ATP + oxaloacetate  (intracellular)
   Genes: BATR1942_13065 or MetaCyc_GHTA_2612_MONOMER
   KEGG R00341

7. acetyl-CoA:oxaloacetate C-acetyltransferase (thioester-hydrolysing), EC 2.3.3.1, 2.3.3.3, 4.1.3.7
   H2O + acetyl-CoA(4-) + oxaloacetate ⇌ H(+) + CoA + citrate  (intracellular)
   Genes: BATR1942_02320 or BATR1942_10375 or BATR1942_12355 or MetaCyc_GHTA_486_MONOMER or MetaCyc_GHTA_2076_MONOMER or MetaCyc_GHTA_2474_MONOMER
   KEGG R00351

8. citrate hydro-lyase (cis-aconitate-forming), EC 4.2.1.3, 4.2.1.4
   H2O + cis-aconitate(3-) ⇌ citrate  (intracellular)
   Genes: BATR1942_07030 or MetaCyc_GHTA_1425_MONOMER
   KEGG R01325

9. acetyl-CoA:oxaloacetate C-acetyltransferase [(pro-S)-carboxymethyl-forming, ADP-phosphorylating], EC 2.3.3.8, 4.1.3.6
   CoA + citrate + ATP ⇌ acetyl-CoA(4-) + oxaloacetate + ADP + phosphate  (intracellular)
   Genes: BATR1942_02320 or BATR1942_10375 or BATR1942_12355
   KEGG R00352

10. acetyl-CoA:enzyme N6-(dihydrolipoyl)lysine S-acetyltransferase, EC 2.3.1.12
   dihydrolipoylprotein + acetyl-CoA(4-) ⇌ CoA + [Dihydrolipoyllysine-residue acetyltransferase] S-acetyldihydrolipoyllysine  (intracellular)
   Genes: BATR1942_01650 or BATR1942_05070 or BATR1942_01640 or BATR1942_01645 or BATR1942_01655 or BATR1942_05060 or BATR1942_05065 or BATR1942_05075 or BATR1942_10335
   KEGG R02569

11. pyruvate:ferredoxin 2-oxidoreductase (CoA-acetylating), EC 1.2.7.-, 1.2.7.1
   H(+) + CO(2) + reduced ferredoxin + acetyl-CoA(4-) ⇌ CoA + oxidized ferredoxin + pyruvate  (intracellular)
   Genes: BATR1942_01640 or BATR1942_01645 or BATR1942_01650 or BATR1942_01655 or BATR1942_05060 or BATR1942_05065 or BATR1942_05070 or BATR1942_05075 or BATR1942_10335
   KEGG R01196

12. 2-oxoglutarate:ferredoxin oxidoreductase (decarboxylating), EC 1.2.7.3
   2 H(+) + CO(2) + 2 reduced ferredoxin + succinyl-CoA(5-) ⇌ CoA + 2 oxidized ferredoxin + 2-oxoglutarate  (intracellular)
   Genes: BATR1942_01655 or BATR1942_05075 or BATR1942_08350 or BATR1942_08355 or BATR1942_10335
   KEGG R01197

13. Isocitrate:NAD+ oxidoreductase (decarboxylating), EC 1.1.1.286, 1.1.1.41
   NAD(+) + isocitrate(3-) ⇌ NADH(2-) + CO(2) + 2-oxoglutarate  (intracellular)
   Genes: BATR1942_12350
   KEGG R00709

14. GTP:oxaloacetate carboxy-lyase (adding GTP;phosphoenolpyruvate-forming), EC 4.1.1.32
   H(+) + oxaloacetate + GTP ⇌ CO(2) + GDP(2-) + phosphoenolpyruvate  (intracellular)
   Genes: BATR1942_13065
   KEGG R00431

15. ITP:oxaloacetate carboxy-lyase (adding ITP; phosphoenolpyruvate-forming), EC 4.1.1.32, 4.1.1.49
   H(+) + CO(2) + phosphoenolpyruvate + IDP ⇌ ITP(3-) + oxaloacetate  (intracellular)
   Genes: BATR1942_13065
   KEGG R00726

16. Succinate:CoA ligase (IDP-forming), EC 6.2.1.4
   H(+) + phosphate + IDP + succinyl-CoA(5-) ⇌ CoA + succinate(2-) + ITP(3-)  (intracellular)
   Genes: BATR1942_05840 or BATR1942_05845
   KEGG R00727

17. Succinate:CoA ligase (ADP-forming), EC 6.2.1.4, 6.2.1.5
   ADP + phosphate + succinyl-CoA(5-) ⇌ CoA + succinate(2-) + ATP  (intracellular)
   Genes: BATR1942_05840 or BATR1942_05845
   KEGG R00405

18. Succinate:CoA ligase (GDP-forming), EC 6.2.1.4
   H(+) + CoA + succinate(2-) + GTP ⇌ GDP(2-) + phosphate + succinyl-CoA(5-)  (intracellular)
   Genes: BATR1942_05840 or BATR1942_05845
   KEGG R00432

19. succinyl-CoA:enzyme N6-(dihydrolipoyl)lysine S-succinyltransferase, EC 2.3.1.61
   dihydrolipoylprotein + succinyl-CoA(5-) ⇌ CoA + [Dihydrolipoyllysine-residue succinyltransferase] S-succinyldihydrolipoyllysine  (intracellular)
   Genes: BATR1942_08350 or BATR1942_01655 or BATR1942_05075 or BATR1942_08355 or BATR1942_10335
   KEGG R02570

20. Succinate:ubiquinone oxidoreductase, EC 1.3.5.1
   succinate(2-) + Ubiquinone ⇌ Ubiquinol + fumarate(2-)  (intracellular)
   Genes: BATR1942_11980 or BATR1942_11985 or BATR1942_11990
   KEGG R02164

21. (S)-malate hydro-lyase (fumarate-forming), EC 4.2.1.2
   H2O + fumarate(2-) ⇌ (S)-malate  (intracellular)
   Genes: BATR1942_14435 or MetaCyc_GHTA_2906_MONOMER
   KEGG R01082

22. (S)-malate:NAD+ oxidoreductase, EC 1.1.1.299, 1.1.1.37, 1.1.1.38
   H(+) + NADH(2-) + oxaloacetate ⇌ NAD(+) + (S)-malate  (intracellular)
   Genes: BATR1942_12345 or MetaCyc_GHTA_2472_MONOMER
   KEGG R00342

23. enzyme N6-(dihydrolipoyl)lysine:NAD+ oxidoreductase, EC 1.8.1.4
   H(+) + NADH(2-) + Enzyme N6-(lipoyl)lysine ⇌ dihydrolipoylprotein + NAD(+)  (intracellular)
   Genes: BATR1942_01655 or BATR1942_05075 or BATR1942_10335 or BATR1942_08350 or BATR1942_08355 or BATR1942_10320 or BATR1942_10325 or BATR1942_10330 or BATR1942_01640 or BATR1942_01645 or BATR1942_01650 or BATR1942_05060 or BATR1942_05065 or BATR1942_05070
   KEGG R07618

24. Pyruvate:carbon-dioxide ligase (ADP-forming), EC 6.4.1.1
   pyruvate + ATP + bicarbonate ⇌ H(+) + oxaloacetate + ADP + phosphate  (intracellular)
   Genes: BATR1942_05205 or MetaCyc_GHTA_1062_MONOMER
   KEGG R00344

25. Isocitrate:NADP+ oxidoreductase, EC 1.1.1.42
   H(+) + oxalatosuccinate(3-) + NADPH ⇌ NADP(+) + isocitrate(3-)  (intracellular)
   Genes: BATR1942_12350
   KEGG R01899

26. isocitrate hydro-lyase (cis-aconitate-forming), EC 4.2.1.3
   H2O + cis-aconitate(3-) ⇌ isocitrate(3-)  (intracellular)
   Genes: BATR1942_07030
   KEGG R01900

Subsystem: Citrate cycle (TCA cycle)